# Cardiolipin Biosynthesis CL(a-13:0/i-13:0/i-24:0/i-24:0)[rac] (PW588679)

Organism: Bos taurus
Category: Metabolic
Propagated by homology from PW387947

## Description
Cardiolipin (CL) is an important component of the inner mitochondrial membrane where it constitutes about 20% of the total lipid composition. It is essential for the optimal function of numerous enzymes that are involved in mitochondrial energy metabolism (Wikipedia). Cardiolipin biosynthesis occurs mainly in the mitochondria, but there also exists an alternative synthesis route for CDP-diacylglycerol that takes place in the endoplasmic reticulum. This second route may supplement this pathway. All membrane-localized enzymes are coloured dark green in the image. First, dihydroxyacetone phosphate (or glycerone phosphate) from glycolysis is used by the cytosolic enzyme glycerol-3-phosphate dehydrogenase [NAD(+)] to synthesize sn-glycerol 3-phosphate. Second, the mitochondrial outer membrane enzyme glycerol-3-phosphate acyltransferase esterifies an acyl-group to the sn-1 position of sn-glycerol 3-phosphate to form 1-acyl-sn-glycerol 3-phosphate (lysophosphatidic acid or LPA). Third, the enzyme 1-acyl-sn-glycerol-3-phosphate acyltransferase converts LPA into phosphatidic acid (PA or 1,2-diacyl-sn-glycerol 3-phosphate) by esterifying an acyl-group to the sn-2 position of the glycerol backbone. PA is then transferred to the inner mitochondrial membrane to continue cardiolipin synthesis. Fourth, magnesium-dependent phosphatidate cytidylyltransferase catalyzes the conversion of PA into CDP-diacylglycerol. Fifth, CDP-diacylglycerol--glycerol-3-phosphate 3-phosphatidyltransferase synthesizes phosphatidylglycerophosphate (PGP). Sixth, phosphatidylglycerophosphatase and protein-tyrosine phosphatase dephosphorylates PGP to form phosphatidylglycerol (PG). Last, cardiolipin synthase catalyzes the synthesis of cardiolipin by transferring a phosphatidyl group from a second CDP-diacylglycerol to PG. It requires a divalent metal cation cofactor.

## Reactions among these elements
1. Dihydroxyacetone phosphate + NADH => Glycerol 3-phosphate + NAD; catalyst: Glycerol-3-phosphate dehydrogenase [NAD(+)], cytoplasmic (GPD1)
2. Anteisotridecanoyl-CoA + Glycerol 3-phosphate => Coenzyme A + LysoPA(a-13:0/0:0); catalyst: Glycerol-3-phosphate acyltransferase
3. LysoPA(a-13:0/0:0) + Isotridecanoyl-CoA => PA(a-13:0/i-13:0) + Coenzyme A; catalyst: 1-Acyl-sn-glycerol-3-phosphate acyltransferase epsilon
4. Cytidine triphosphate + PA(a-13:0/i-13:0) => Pyrophosphate + CDP-DG(a-13:0/i-13:0); catalyst: Phosphatidate cytidylyltransferase 2
5. CDP-DG(a-13:0/i-13:0) + Glycerol 3-phosphate => PGP(a-13:0/i-13:0) + Cytidine monophosphate; catalyst: CDP-diacylglycerol--glycerol-3-phosphate 3-phosphatidyltransferase, mitochondrial

## Proteins
Glycerol-3-phosphate dehydrogenase [NAD(+)], cytoplasmic (GPD1, Q5EA88); Glycerol-3-phosphate dehydrogenase [NAD(+)], cytoplasmic (GPD1, Q2HJE6); Phosphatidate cytidylyltransferase 2 (CDS2, A0JNC1); CDP-diacylglycerol--glycerol-3-phosphate 3-phosphatidyltransferase, mitochondrial (PGS1, Q2KJ28); Glycerol-3-phosphate acyltransferase; 1-Acyl-sn-glycerol-3-phosphate acyltransferase epsilon; Phosphatidylglycerophosphatase and protein-tyrosine phosphatase 1; Cardiolipin synthase

## Genes in the diagram
GPAM, AGPAT4, PTPMT1, CRLS1

## Metabolites
Anteisotridecanoyl-CoA; CDP-DG(a-13:0/i-13:0); CDP-DG(i-24:0/i-24:0); Coenzyme A; Cytidine monophosphate; Cytidine triphosphate; Dihydroxyacetone phosphate; Glycerol 3-phosphate; Hydrogen Ion; Isotridecanoyl-CoA; LysoPA(a-13:0/0:0); NAD; NADH; PA(a-13:0/i-13:0); PG(16:0/16:0); PGP(a-13:0/i-13:0); Phosphate; Pyrophosphate; Water